One subsystem of bin26_SPAdes_re-assembly_contigs.fa_assembly.RAST.mdl (vicru93/Community-scale-metabolic-modelling-in-AD), a genome-scale metabolic model of an organism or community that the file does not name: 6 reactions and 6 genes.
The model file names no subsystems; reactions are grouped by the subsystem or pathway that their identifiers have in BiGG, VMH, KEGG or MetaCyc, so a group may be only a fragment of its pathway.

1. ATP:pyridoxal 5'-phosphotransferase, EC 2.7.1.35
   ATP + Pyridoxal → ADP + Pyridoxal phosphate + H+  (cytosol)
   Genes: bin26_SPAdes_re-assembly_contigs.fa_assembly.RAST.CDS.365_mRNA and bin26_SPAdes_re-assembly_contigs.fa_assembly.RAST.CDS.365

2. O-Phospho-4-hydroxy-L-threonine phospho-lyase (adding water), EC 4.2.3.1
   H2O + 4-(Phosphonooxy)-threonine → Phosphate + 4-Hydroxy-L-threonine  (cytosol)
   Genes: bin26_SPAdes_re-assembly_contigs.fa_assembly.RAST.CDS.1687_mRNA and bin26_SPAdes_re-assembly_contigs.fa_assembly.RAST.CDS.1687

3. ATP:pyridoxine 5'-phosphotransferase, EC 2.7.1.-, 2.7.1.35
   ATP + Pyridoxol → ADP + H+ + Pyridoxine phosphate  (cytosol)
   Genes: bin26_SPAdes_re-assembly_contigs.fa_assembly.RAST.CDS.365_mRNA and bin26_SPAdes_re-assembly_contigs.fa_assembly.RAST.CDS.365

4. ATP:pyridoxal 5'-phosphotransferase, EC 2.7.1.35
   ATP + PM → ADP + H+ + Pyridoxamine phosphate  (cytosol)
   Genes: bin26_SPAdes_re-assembly_contigs.fa_assembly.RAST.CDS.365_mRNA and bin26_SPAdes_re-assembly_contigs.fa_assembly.RAST.CDS.365

5. O-Phospho-4-hydroxy-L-threonine:2-oxoglutarate aminotransferase, EC 2.6.1.52
   2-Oxoglutarate + 4-(Phosphonooxy)-threonine ⇌ L-Glutamate + 2-Oxo-3-hydroxy-4-phosphobutanoate  (cytosol)
   Genes: bin26_SPAdes_re-assembly_contigs.fa_assembly.RAST.CDS.725 and bin26_SPAdes_re-assembly_contigs.fa_assembly.RAST.CDS.725_mRNA

6. Pyridoxal 5-phosphate synthase
   L-Glutamine + Glyceraldehyde3-phosphate + D-Ribulose5-phosphate → 3 H2O + Phosphate + Pyridoxal phosphate + L-Glutamate + H+  (cytosol)

Subsystem: Vitamin B6 metabolism